KBase model GCF_000009145.1: Terpenoid backbone biosynthesis
Organism: Nitrosomonas europaea ATCC 19718
12 reactions and 8 genes.
The model file names no subsystems; reactions are grouped by the subsystem or pathway that their identifiers have in BiGG, VMH, KEGG or MetaCyc, so a group may be only a fragment of its pathway.

reaction | equation | compartment | EC | gene rule | PMID
dimethyallyl diphosphate:NADP+ oxidoreductase | NADPH + H+ + 1-Hydroxy-2-methyl-2-butenyl 4-diphosphate -> H2O + NADP + DMAPP | cytosol | 1.17.1.2 | ALW85_RS03400 | -
Dimethylallyl-diphosphate:isopentenyl-diphosphate | Isopentenyldiphosphate + DMAPP -> PPi + H+ + Geranyldiphosphate | cytosol | 2.5.1.1 | ALW85_RS06025 and ALW85_RS09970 | -
Geranyl-diphosphate:isopentenyl-diphosphate geranyltrans-transferase | Isopentenyldiphosphate + Geranyldiphosphate -> PPi + H+ + Farnesyldiphosphate | cytosol | 2.5.1.10 | ALW85_RS06025 and ALW85_RS09970 | -
trans,trans-Farnesyl-diphosphate:isopentenyl-diphosphate farnesyltranstransferase | Isopentenyldiphosphate + Farnesyldiphosphate -> PPi + H+ + Geranylgeranyl diphosphate | cytosol | 2.5.1.29 | ALW85_RS09970 | -
Undecaprenyl diphosphate synthase | 8 Isopentenyldiphosphate + Farnesyldiphosphate <-> 8 PPi + 8 H+ + Bactoprenyl diphosphate | cytosol | 2.5.1.31 | ALW85_RS08920 | -
1-Deoxy-D-xylulose-5-phosphate isomeroreductase | NADP + 2-C-methyl-D-erythritol4-phosphate <-> NADPH + H+ + 1-deoxy-D-xylulose5-phosphate | cytosol | 1.1.1.267 | ALW85_RS08910 | -
1-hydroxy-2-methyl-2-(E)-butenyl 4-diphosphate reductase (dmpp) | NADH + H+ + 1-Hydroxy-2-methyl-2-butenyl 4-diphosphate -> H2O + NAD + DMAPP | cytosol | 1.17.1.2 | ALW85_RS03400 | -
isopentenyl-diphosphate:NAD+ oxidoreductase | NADH + H+ + 1-Hydroxy-2-methyl-2-butenyl 4-diphosphate -> H2O + NAD + Isopentenyldiphosphate | cytosol | 1.17.1.2 | ALW85_RS03400 | -
CTP: 2-C-Methyl-D-erythritol 4-phosphate cytidylyltransferase | CTP + 2-C-methyl-D-erythritol4-phosphate <-> PPi + 4--cytidine5-diphospho-2-C-methyl-D-erythritol | cytosol | 2.7.7.60 | ALW85_RS07395 | -
ATP:4-(Cytidine 5'-diphospho)-2-C-methyl-D-erythritol 2-phosphotransferase | ATP + 4--cytidine5-diphospho-2-C-methyl-D-erythritol <-> ADP + H+ + 2-phospho-4--cytidine5-diphospho-2-C-methyl-D-erythritol | cytosol | 2.7.1.148 | ALW85_RS09525 | -
2-Phospho-4-(cytidine 5'-diphospho)-2-C-methyl-D-erythritol CMP-lyase (cyclizing) | 2-phospho-4--cytidine5-diphospho-2-C-methyl-D-erythritol <-> CMP + 2-C-methyl-D-erythritol2-4-cyclodiphosphate | cytosol | 4.6.1.12 | ALW85_RS07340 | -
isopentenyl-diphosphate:NAD(P)+ oxidoreductase | NADPH + H+ + 1-Hydroxy-2-methyl-2-butenyl 4-diphosphate -> H2O + NADP + Isopentenyldiphosphate | cytosol | 1.17.1.2 | ALW85_RS03400 | -

Genes: ALW85_RS03400, ALW85_RS09970, ALW85_RS08910, ALW85_RS07340, ALW85_RS09525, ALW85_RS07395, ALW85_RS06025, ALW85_RS08920